One subsystem of 111015.3 (emmamglass/ProbioticsAndWomensHealth), a genome-scale metabolic model of Actinomyces radicidentis: 10 reactions and 13 genes.
The model file names no subsystems; reactions are grouped by the subsystem or pathway that their identifiers have in BiGG, VMH, KEGG or MetaCyc, so a group may be only a fragment of its pathway.
The model names genes by KEGG entries, such as ard:AXF14_10640. These are probably homologs, not this organism's own genes.

reaction | equation | compartment | EC | gene rule | PMID
Phosphoribosyladenosine Triphosphate:Pyrophosphate Phosphoribosyltransferase | ATP + PRPP → PPi + H+ + Phosphoribosyl-ATP | cytosol | 2.4.2.17 | ard:AXF14_10640 | -
Phosphoribosyl-Atp Pyrophosphatase | Phosphoribosyl-ATP + H2O → PPi + 2 H+ + Phosphoribosyl-AMP | cytosol | 3.6.1.31 | ard:AXF14_10645 | -
1-(5-phospho-D-ribosyl)-AMP 1,6-hydrolase | Phosphoribosyl-AMP + H2O ⇌ phosphoribosylformiminoaicar-phosphate | cytosol | 3.5.4.19 | ard:AXF14_11185 | -
1-(5-Phosphoribosyl)-5-[(5-Phosphoribosylamino)Methylideneamino]Imidazole-4-Carboxamide Ketol-Isomerase | phosphoribosylformiminoaicar-phosphate ⇌ phosphoribulosylformimino-AICAR-phosphate | cytosol | 5.3.1.16 | bagr:BA6348_05700 | -
GLUTAMIDOTRANS-RXN | phosphoribulosylformimino-AICAR-phosphate + L-Glutamine → L-Glutamate + H+ + D-erythro-imidazol-glycerol-phosphate + AICAR | cytosol | 2.4.2.-, 4.1.3.-, 4.3.2.10 | ard:AXF14_09330 or ard:AXF14_11190 or rsy:RSUY_05230 | -
5-Amino-2-oxopentanoate:2-oxoglutarate aminotransferase | L-Glutamate + imidazole acetol-phosphate ⇌ 2-Oxoglutarate + L-histidinol-phosphate | cytosol | 2.6.1.9 | cku:UL82_00420 or ard:AXF14_09315 or ard:AXF14_04245 | -
HISTIDPHOS-RXN | L-histidinol-phosphate + H2O → L-Histidinol + Phosphate | cytosol | 3.1.3.15 | ard:AXF14_01375 | -
Histidinol dehydrogenase | NAD + L-Histidinol ⇌ NADH + H+ + L-Histidinal | cytosol | 1.1.1.23 | ard:AXF14_09240 | -
Histidinal dehydrogenase | L-Histidinal + H2O + NAD ⇌ L-Histidine + NADH + 2 H+ | cytosol | 1.1.1.23 | ard:AXF14_09240 | -
D-erythro-1-(Imidazol-4-yl)glycerol 3-phosphate hydro-lyase | D-erythro-imidazol-glycerol-phosphate → imidazole acetol-phosphate + H2O | cytosol | 4.2.1.19 | ard:AXF14_09320 | -

Subsystem: Histidine metabolism